Betaproteobacteria_bacterium (AuReMe/HoloInteract): D-galactose degradation I (Leloir pathway)
Organism: Betaproteobacteria bacterium
4 reactions and 6 genes.

1. aldose 1-epimerase (ALDOSE1EPIM-RXN)
   β-D-galactopyranose ⇌ α-D-galactopyranose  (cytosol)
   Genes: IPN24_20140

2. UDP-glucose--hexose-1-phosphate uridylyltransferase (GALACTURIDYLYLTRANS-RXN)
   UDP-α-D-glucose + α-D-galactose 1-phosphate ⇌ UDP-α-D-galactose + α-D-glucopyranose 1-phosphate  (cytosol)
   Genes: IPN24_18160

3. UDP-glucose 4-epimerase GalE (UDPGLUCEPIM-RXN)
   UDP-α-D-glucose ⇌ UDP-α-D-galactose  (cytosol)
   Genes: IPN24_08315

4. alpha-D-glucose phosphate-specific phosphoglucomutase (PHOSPHOGLUCMUT-RXN)
   α-D-glucopyranose 1-phosphate ⇌ D-glucopyranose 6-phosphate  (cytosol)
   Genes: (IPN24_18760) or (IPN24_13825) or (IPN24_01255)